Generated by homology with MetaCyc database (JunGeng/Microbiota-D3): flavin biosynthesis I (bacteria and plants)
Organism: Parasutterella excrementihominis YIT 11859
7 reactions and 5 genes.

- D-ribulose 5-phosphate → 1-deoxy-L-glycero-tetrulose 4-phosphate + formate + H+ in the system. 3,4-dihydroxy-2-butanone-4-phosphate synthase;3,4-dihydroxy-2-butanone 4-phosphate synthase;3,4 dihydroxy-2-butanone-4-phosphate synthase (EC 4.1.99.12), encoded by ribB. Rhea 18458; KEGG R07281.
- 5-amino-6-(D-ribitylamino)uracil + 1-deoxy-L-glycero-tetrulose 4-phosphate → 6,7-dimethyl-8-(1-D-ribityl)lumazine + H+ + phosphate + 2 H2O in the system. 6,7-dimethyl-8-ribityllumazine synthase (EC 2.5.1.78), encoded by ribH. Rhea 26152; KEGG R04457.
- 2 6,7-dimethyl-8-(1-D-ribityl)lumazine + H+ → 5-amino-6-(D-ribitylamino)uracil + riboflavin in the system. riboflavine synthetase;riboflavin synthase;riboflaving synthase (EC 2.5.1.9), encoded by HMPREF9439_RS10940. Rhea 20773; KEGG R00066.
- ATP + riboflavin → ADP + FMN + H+ in the system. riboflavin kinase (EC 2.7.1.26), encoded by HMPREF9439_RS10375. Rhea 14358; KEGG R00549.
- ATP + FMN + H+ → FAD + diphosphate in the system. FAD synthetase;FMN adenylyltransferase (EC 2.7.7.2), encoded by HMPREF9439_RS10375. Rhea 17238; KEGG R00161.
- 2,5-diamino-6-(5-phospho-D-ribosylamino)pyrimidin-4(3H)-one + H+ + H2O → ammonium + 5-amino-6-(5-phospho-D-ribosylamino)uracil in the system. diaminohydroxyphosphoribosylaminopyrimidine deaminase (EC 3.5.4.26), encoded by ribD. Rhea 21869; KEGG R03459.
- 5-amino-6-(5-phospho-D-ribosylamino)uracil + NADPH + H+ → 5-amino-6-(5-phospho-D-ribitylamino)uracil + NADP+ in the system. 5-amino-6-(5-phosphoribosylamino)uracil reductase (EC 1.1.1.193), encoded by ribD. Rhea 17847; KEGG R03458.